SRR9219833.asm1 (Gibbons-Lab/2021_microbiome_course_data): Galactose metabolism
Organism: an organism or community that the file does not name
3 reactions and 2 genes.
The model file names no subsystems; reactions are grouped by the subsystem or pathway that their identifiers have in BiGG, VMH, KEGG or MetaCyc, so a group may be only a fragment of its pathway.

reaction | equation | compartment | EC | gene rule | PMID
GAL6PI: Galactose-6-phosphate isomerase | D-Galactose 6-phosphate ⇌ D-Tagatose 6-phosphate | cytosol | - | - | -
GALT: Galactose 1 phosphate uridylyltransferase | Alpha-D-Galactose 1-phosphate + H+ + UTP ⇌ Diphosphate + UDPgalactose | cytosol | 2.7.7.10, 2.7.7.64 | k141_38_45 | -
RAFGH: Raffinose galactohydrolase | H2O + Raffinose → D-Galactose + Sucrose | cytosol | 3.2.1.22 | k141_26_10 | -

Genes: k141_38_45, k141_26_10